Transport, Mitochondrial in an organism or community that the file does not name
Subsystem of model_An gapfilled from CarveMe reactions (pramotec/GSMN_chlamy), a genome-scale metabolic model of an organism or community that the file does not name. It holds 33 reactions.
The model file names no subsystems; reactions are grouped by the subsystem or pathway that their identifiers have in BiGG, VMH, KEGG or MetaCyc, so a group may be only a fragment of its pathway.

reaction | equation | compartment | EC | gene rule | PMID
2DHPtm: 2-Dehydropantoate transport, mitochondria | 2-Dehydropantoate [cytosol] <-> 2-Dehydropantoate [mitochondria] | several | - | - | -
34HPPt2m: 3-(4-hydroxyphenyl)pyruvate mitochondrial transport via proton symport | 3-(4-Hydroxyphenyl)pyruvate [cytosol] + H+ [cytosol] <-> 3-(4-Hydroxyphenyl)pyruvate [mitochondria] + H+ [mitochondria] | several | - | - | -
3MOPtm: 3-Methyl-2-oxopentanoate transport, diffusion, mitochondria | (S)-3-Methyl-2-oxopentanoate [cytosol] <-> (S)-3-Methyl-2-oxopentanoate [mitochondria] | several | - | - | -
4ABUTtm: 4-aminobutanoate transport via diffusion, mitochondria | 4-Aminobutanoate [cytosol] <-> 4-Aminobutanoate [mitochondria] | several | - | - | -
ACACtm: Acetoacetate transport via diffusion, mitochondria | Acetoacetate [cytosol] <-> Acetoacetate [mitochondria] | several | - | - | -
ACtm: acetate transport, mitochondrial | Acetate [cytosol] <-> Acetate [mitochondria] | several | - | - | -
ADNtm: Equilibrative nucleoside transporter, mitochondrial | Adenosine [cytosol] <-> Adenosine [mitochondria] | several | - | - | -
AMETt2m: S-Adenosyl-L-methionine reversible transport, mitochondrial | S-Adenosyl-L-homocysteine [cytosol] + S-Adenosyl-L-methionine [mitochondria] <-> S-Adenosyl-L-homocysteine [mitochondria] + S-Adenosyl-L-methionine [cytosol] | several | - | - | -
ASNtm: Asparagine/H+ symporter, mitochondrial | L-Asparagine [cytosol] + H+ [cytosol] <-> L-Asparagine [mitochondria] + 2 H+ [mitochondria] | several | - | - | -
CO2tm: CO2 transport, mitochondrial | CO2 [cytosol] <-> CO2 [mitochondria] | several | - | - | -
DHAPtm: Dihydroxyacetone phosphate transport, mitochondria | Dihydroxyacetone phosphate [cytosol] <-> Dihydroxyacetone phosphate [mitochondria] | several | - | - | -
DICtm: dicarboxylate transport, mitochondrial | L-Malate [cytosol] + Succinate [mitochondria] <-> L-Malate [mitochondria] + Succinate [cytosol] | several | - | - | -
D_LACtm: D-lactate transport, mitochondrial | H+ [cytosol] + D-Lactate [cytosol] <-> H+ [mitochondria] + D-Lactate [mitochondria] | several | - | - | -
ETOHtm: ethanol transport to mitochondria (diffusion) | Ethanol [cytosol] <-> Ethanol [mitochondria] | several | - | - | -
FA40COAtm: butanoyl-CoA transport (mitochondria) | Butanoyl-CoA [cytosol] <-> Butanoyl-CoA [mitochondria] | several | - | - | -
FRDPtm: farnesyl pyrophosphate transport, mitochondria | trans,trans-Farnesyl diphosphate [cytosol] <-> trans,trans-Farnesyl diphosphate [mitochondria] | several | - | - | -
GLNtm: Vacuolar amino acid transporter (gln-L), mitochondrial | L-Glutamine [cytosol] + H+ [cytosol] -> L-Glutamine [mitochondria] + H+ [mitochondria] | several | - | - | -
GLYtm: Amino acid transporter (gly), mitochondrial | Glycine [cytosol] + H+ [cytosol] <-> Glycine [mitochondria] + H+ [mitochondria] | several | - | - | -
H2O2tm: hydrogen peroxide transport via diffusion, mitochondria | Hydrogen peroxide [cytosol] <-> Hydrogen peroxide [mitochondria] | several | - | - | -
H2Otm: H2O transport, mitochondrial | H2O [cytosol] <-> H2O [mitochondria] | several | - | - | -
HMGCOAtm: Hydroxymethylglutaryl-CoA reversible mitochondrial transport | Hydroxymethylglutaryl-CoA [cytosol] <-> Hydroxymethylglutaryl-CoA [mitochondria] | several | - | - | -
METtm: methionine transport, mitochondria | L-Methionine [cytosol] <-> L-Methionine [mitochondria] | several | - | - | -
MLTHFtm: 5,10-Methylenetetrahydrofolate uptake carrier, mitochondria | H+ [cytosol] + 5,10-Methylenetetrahydrofolate [cytosol] <-> H+ [mitochondria] + 5,10-Methylenetetrahydrofolate [mitochondria] | several | - | - | -
NH4tm: ammonia transport, mitochondria | H+ [cytosol] + Ammonium [cytosol] <-> H+ [mitochondria] + Ammonium [mitochondria] | several | - | - | -
PHEMEtm: protoheme transport (mitochondria) | Protoheme [cytosol] <-> Protoheme [mitochondria] | several | - | - | -
PMTCOAtm: palmitoyl-CoA transport (mitochondria) | Palmitoyl-CoA (n-C16:0CoA) [mitochondria] <-> Palmitoyl-CoA (n-C16:0CoA) [cytosol] | several | - | - | -
PPAtm: propanoate transport, mitochondria | Propionate (n-C3:0) [cytosol] <-> Propionate (n-C3:0) [mitochondria] | several | - | - | -
PPCOAtm: propanoyl-CoA transport, mitochondria | Propanoyl-CoA [cytosol] <-> Propanoyl-CoA [mitochondria] | several | - | - | -
PROtm: Proline/H+ symporter, mitochondrial | H+ [cytosol] + L-Proline [cytosol] <-> H+ [mitochondria] + L-Proline [mitochondria] | several | - | - | -
PRPPtm: 5-Phospho-alpha-D-ribose 1-diphosphate transport, mitochondria | 5-Phospho-alpha-D-ribose 1-diphosphate [cytosol] <-> 5-Phospho-alpha-D-ribose 1-diphosphate [mitochondria] | several | - | - | -
PYRtm: pyruvate transport by free diffusion, mitochondrial | Pyruvate [cytosol] <-> Pyruvate [mitochondria] | several | - | - | -
THFtm: Tetrahydrofolate uptake carrier, mitochondria | H+ [cytosol] + 5,6,7,8-Tetrahydrofolate [cytosol] <-> H+ [mitochondria] + 5,6,7,8-Tetrahydrofolate [mitochondria] | several | - | - | -
THMPPtm: Thiamine diphosphate transport, mitochondria | Thiamine diphosphate [cytosol] <-> Thiamine diphosphate [mitochondria] | several | - | - | -